One subsystem of Model Exported from COBRA Toolbox (emilpaulitz/PCM), a genome-scale metabolic model of Arabidopsis thaliana: 7 reactions and 2 genes.

- L-Tryptophan [chloroplast] → Melatonin biosynthesis ex-/import constraint [chloroplast] + L-Tryptophan [cytosol]. transport of tryptophan, no gene assigned.
- Melatonin biosynthesis ex-/import constraint [chloroplast] + Serotonin [cytosol] → Serotonin [chloroplast]. transport of serotonin, no gene assigned.
- [FA0705] CoA 2:0 [Acetyl coenzyme A] + Serotonin → CoA + N-Acetylserotonin in the chloroplast. acetyl-CoA:aralkylamine N-acetyltransferase (EC 2.3.1.87), encoded by NSI or AT1G26220. Imported from aragem model, gpr from Uniprot
- N-Acetylserotonin [chloroplast] → Melatonin precursor export pseudo metabolite [chloroplast] + N-Acetylserotonin [cytosol]. transport of N-Acetylserotonin, no gene assigned.
- Melatonin biosynthesis ex-/import constraint [chloroplast] + 5-Methoxytryptamine [cytosol] → 5-Methoxytryptamine [chloroplast]. transport of 5-methoxytryptamine, no gene assigned.
- [FA0705] CoA 2:0 [Acetyl coenzyme A] + 5-Methoxytryptamine → CoA + Melatonin in the chloroplast. SNAT reaction producing melatonin, encoded by NSI.
- Melatonin [chloroplast] → Melatonin precursor export pseudo metabolite [chloroplast] + Melatonin [cytosol]. transport of melatonin, no gene assigned.

Genes: NSI, AT1G26220

Subsystem: MetaCyc:serotonin and melatonin biosynthesis II